One subsystem of B_producta (DriesClose/Validation-PaRMMoSaHN), a genome-scale metabolic model of an organism or community that the file does not name: 6 reactions and 3 genes.

reaction | equation | compartment | EC | gene rule | PMID
L-arogenate hydro-lyase (decarboxylating; L-phenylalanine-forming) | H+ + Pretyrosine => H2O + CO2 + L-Phenylalanine | cytosol | 4.2.1.51 | OCPOBL_04885 | -
L-Phenylalanine:2-oxoglutarate aminotransferase | 2-Oxoglutarate + L-Phenylalanine <=> L-Glutamate + Phenylpyruvate | cytosol | 2.6.1.1, 2.6.1.57, 2.6.1.27 | OCPOBL_02380 or OCPOBL_04985 | -
L-Tyrosine:2-oxoglutarate aminotransferase | 2-Oxoglutarate + L-Tyrosine <=> L-Glutamate + p-hydroxyphenylpyruvate | cytosol | 2.6.1.1 | OCPOBL_02380 or OCPOBL_04985 | -
2-keto-4-methylthiobutyrate transamination | L-Glutamate + 4-methylthio 2-oxobutyrate <=> 2-Oxoglutarate + L-Methionine | cytosol | 2.6.1.57 | OCPOBL_04985 | -
L-arogenate:2-oxoglutarate aminotransferase | Oxaloacetate + Pretyrosine <=> L-Aspartate + Prephenate | cytosol | 2.6.1.78 | OCPOBL_04985 | -
prephenate hydro-lyase (decarboxylating; phenylpyruvate-forming) | H+ + Prephenate => H2O + CO2 + Phenylpyruvate | cytosol | 4.2.1.51 | OCPOBL_04885 | -

Subsystem: L-phenylalanine biosynthesis III (cytosolic, plants)